Skeletal Muscle ['T3(81400)'] (ACabbia/tissueModels-distance): Nucleotide interconversion
Organism: an organism or community that the file does not name
5 reactions and 8 genes.
The model file names no subsystems; reactions are grouped by the subsystem or pathway that their identifiers have in BiGG, VMH, KEGG or MetaCyc, so a group may be only a fragment of its pathway.

1. 2-Deoxyadenosine 5-diphosphate:oxidized-thioredoxin 2-oxidoreductase Purine metabolism EC:1.17.4.1 (r0470)
   dATP(4-) + H2O + thioredoxin disulfide => ATP(4-) + thioredoxin  (cytoplasm)
   Genes: HGNC:10451 and HGNC:10452 and HGNC:17296

2. ATP:AMP phosphotransferase Purine metabolism EC:2.7.4.11 (r0345)
   ATP(4-) + dAMP(2-) <=> ADP(3-) + dADP(3-)  (cytoplasm)
   Genes: HGNC:20091 or HGNC:361 or HGNC:362 or HGNC:363 or HGNC:365

3. ATP:deoxyguanosine 5-phosphotransferase Purine metabolism EC:2.7.1.113 (r0456)
   ATP(4-) + 2'-deoxyguanosine => ADP(3-) + dGMP(2-) + H+  (cytoplasm)

4. 2-Deoxyadenosine 5-diphosphate:oxidized-thioredoxin 2-oxidoreductase Purine metabolism EC:1.17.4.1 (r0474)
   dCTP + H2O + thioredoxin disulfide <=> CTP(4-) + thioredoxin  (cytoplasm)
   Genes: HGNC:10451 and HGNC:10452 and HGNC:17296

5. Guanosine aminohydrolase EC:3.5.4.15 (r1384)
   guanosine + H2O + H+ <=> ammonium + xanthosine  (cytoplasm)